akk_GCF_000020225.1 (Zhangjyfree/fast-mic-manuscript): L-isoleucine biosynthesis IV
Organism: an organism or community that the file does not name
15 reactions and 4 genes.

- 2-Oxoglutarate + L-Leucine ⇌ L-Glutamate + 4MOP in the cytosol. L-Leucine:2-oxoglutarate aminotransferase (EC 2.6.1.42), no gene assigned.
- 2-Oxoglutarate + L-Valine ⇌ L-Glutamate + 3-Methyl-2-oxobutanoate in the cytosol. L-Valine:2-oxoglutarate aminotransferase (EC 2.6.1.42), no gene assigned.
- 2-Oxoglutarate + L-Isoleucine ⇌ L-Glutamate + 3MOP in the cytosol. L-Isoleucine:2-oxoglutarate aminotransferase (EC 2.6.1.42), no gene assigned.
- 2,3-Dihydroxy-isovalerate → H2O + 3-Methyl-2-oxobutanoate in the cytosol. 2,3-Dihydroxy-3-methylbutanoate hydro-lyase (EC 4.2.1.9), encoded by NC_010655_1_1115.
- (2R)-2,3-dihydroxy-3-methylbutanoate → H2O + 3-Methyl-2-oxobutanoate in the cytosol. (R)-2,3-Dihydroxy-3-methylbutanoate hydro-lyase (EC 4.2.1.9), encoded by NC_010655_1_1115.
- H+ + 2 Pyruvate → CO2 + ALCTT in the cytosol. pyruvate:pyruvate acetaldehydetransferase (decarboxylating) (EC 2.2.1.6), encoded by NC_010655_1_1653.
- ALCTT + TPP ⇌ Pyruvate + 2-Hydroxyethyl-ThPP in the cytosol. 2-Acetolactate pyruvate-lyase (carboxylating) (EC 2.2.1.6), encoded by NC_010655_1_1653.
- H+ + Pyruvate + TPP → CO2 + 2-Hydroxyethyl-ThPP in the cytosol. pyruvate:thiamin diphosphate acetaldehydetransferase (decarboxylating) (EC 2.2.1.6), encoded by NC_010655_1_1653 and NC_010655_1_889.
- 2-Hydroxyethyl-ThPP + 2-Oxobutyrate ⇌ TPP + 2-Aceto-2-hydroxybutanoate in the cytosol. (S)-2-Aceto-2-hydroxybutanoate pyruvate-lyase (carboxylating) (EC 2.2.1.6), encoded by NC_010655_1_1653.
- TPP + (2S)-2-hydroxy-2-methyl-3-oxobutanoate ⇌ Pyruvate + 2-Hydroxyethyl-ThPP in the cytosol. (S)-2-Acetolactate pyruvate-lyase (carboxylating) (EC 2.2.1.6), encoded by NC_010655_1_1653.
- H+ + Pyruvate + 2-Oxobutyrate → CO2 + 2-Aceto-2-hydroxybutanoate in the cytosol. pyruvate:2-oxobutanoate acetaldehydetransferase (decarboxylating) (EC 2.2.1.6), encoded by NC_010655_1_1653.
- H+ + NADPH + 2-Aceto-2-hydroxybutanoate ⇌ NADP + 2,3-Dihydroxy-3-methylvalerate in the cytosol. ketol-acid reductoisomerase (2-Acetolactate) (EC 1.1.1.86), encoded by NC_010655_1_1180.
- 2,3-Dihydroxy-3-methylvalerate → H2O + 3MOP in the cytosol. (R)-2,3-Dihydroxy-3-methylpentanoate hydro-lyase (EC 4.2.1.9), encoded by NC_010655_1_1115.
- 2,3-Dihydroxy-3-methylvalerate → H2O + (R)-2-Oxo-3-methylpentanoate in the cytosol. dihydroxy-acid dehydratase (2,3-dihydroxy-3-methylpentanoate) (EC 4.2.1.9), encoded by NC_010655_1_1115.
- H+ + 2 Pyruvate → CO2 + (2S)-2-hydroxy-2-methyl-3-oxobutanoate in the cytosol. pyruvate:pyruvate acetaldehydetransferase (decarboxylating) (EC 2.2.1.6), encoded by NC_010655_1_1653.

Genes: NC_010655_1_1653, NC_010655_1_889, NC_010655_1_1115, NC_010655_1_1180